2-Oxocarboxylic acid metabolism - Anabaena sp. 90
KEGG pathway anb01210
Organism: Anabaena sp. 90 (Prokaryotes > Bacteria > Cyanobacteriota > Anabaena)
Projected from a reference pathway through KEGG orthologs, so not all of it need apply to this organism.
Only part of this genome's gene assignments is listed here.
Class: Pathway map

## Citrate cycle, first carbon oxidation, oxaloacetate => 2-oxoglutarate (module M00010, complete in this genome)
1. Oxaloacetate + Acetyl-CoA => Citrate. Citrate + CoA <=> Acetyl-CoA + H2O + Oxaloacetate (R00351, EC 2.3.3.1). Catalysed by citrate synthase: ANA_C12400.
2. Citrate => Isocitrate. Citrate <=> cis-Aconitate + H2O (R01325, EC 4.2.1.3). Catalysed by aconitate hydratase 2 / 2-methylisocitrate dehydratase: acnB (ANA_C20063). Then: Isocitrate <=> cis-Aconitate + H2O (R01900, EC 4.2.1.3). Catalysed by aconitate hydratase 2 / 2-methylisocitrate dehydratase: acnB. Alternatively: Citrate <=> Isocitrate (R01324, EC 4.2.1.3). Catalysed by aconitate hydratase 2 / 2-methylisocitrate dehydratase: acnB.
3. Isocitrate => 2-Oxoglutarate. Isocitrate + NADP+ <=> Oxalosuccinate + NADPH + H+ (R01899, EC 1.1.1.42). Catalysed by isocitrate dehydrogenase: ANA_C10752. Then: Oxalosuccinate <=> 2-Oxoglutarate + CO2 (R00268, EC 1.1.1.42). Catalysed by isocitrate dehydrogenase: ANA_C10752. Alternatively: Isocitrate + NADP+ <=> 2-Oxoglutarate + CO2 + NADPH + H+ (R00267, EC 1.1.1.42). Catalysed by isocitrate dehydrogenase: ANA_C10752.

## Ornithine biosynthesis, glutamate => ornithine (module M00028, complete in this genome)
1. L-Glutamate => N-Acetyl-L-glutamate. Acetyl-CoA + L-Glutamate <=> CoA + N-Acetyl-L-glutamate (R00259, EC 2.3.1.1). Catalysed by glutamate N-acetyltransferase / amino-acid N-acetyltransferase: argJ (ANA_C12470).
2. N-Acetyl-L-glutamate => N-Acetyl-L-glutamate 5-phosphate. ATP + N-Acetyl-L-glutamate <=> ADP + N-Acetyl-L-glutamate 5-phosphate (R02649, EC 2.7.2.8). Catalysed by acetylglutamate kinase: argB (ANA_C20614).
3. N-Acetyl-L-glutamate 5-phosphate => N-Acetyl-L-glutamate 5-semialdehyde. N-Acetyl-L-glutamate 5-semialdehyde + Orthophosphate + NADP+ <=> N-Acetyl-L-glutamate 5-phosphate + NADPH + H+ (R03443, EC 1.2.1.38). Catalysed by N-acetyl-gamma-glutamyl-phosphate reductase: argC (ANA_C12332).
4. N-Acetyl-L-glutamate 5-semialdehyde => N-Acetylornithine. N-Acetylornithine + 2-Oxoglutarate <=> N-Acetyl-L-glutamate 5-semialdehyde + L-Glutamate (R02283, EC 2.6.1.11). Catalysed by acetylornithine/N-succinyldiaminopimelate aminotransferase: argD (ANA_C11005).
5. N-Acetylornithine => L-Ornithine. N-Acetylornithine + L-Glutamate <=> L-Ornithine + N-Acetyl-L-glutamate (R02282, EC 2.3.1.35). Catalysed by glutamate N-acetyltransferase / amino-acid N-acetyltransferase: argJ.

## Leucine biosynthesis, 2-oxoisovalerate => 2-oxoisocaproate (module M00432, complete in this genome)
1. 3-Methyl-2-oxobutanoic acid + Acetyl-CoA => alpha-Isopropylmalate. alpha-Isopropylmalate + CoA <=> Acetyl-CoA + 3-Methyl-2-oxobutanoic acid + H2O (R01213, EC 2.3.3.13). Catalysed by 2-isopropylmalate synthase: leuA (ANA_C11773), ANA_C20318.
2. alpha-Isopropylmalate => (2R,3S)-3-Isopropylmalate. alpha-Isopropylmalate <=> 2-Isopropylmaleate + H2O (R03968, EC 4.2.1.33). Catalysed by 3-isopropylmalate/(R)-2-methylmalate dehydratase large subunit: leuC (ANA_C12115); 3-isopropylmalate/(R)-2-methylmalate dehydratase small subunit: leuD (ANA_C12114). Then: (2R,3S)-3-Isopropylmalate <=> 2-Isopropylmaleate + H2O (R04001, EC 4.2.1.33). Catalysed by 3-isopropylmalate/(R)-2-methylmalate dehydratase large subunit: leuC; 3-isopropylmalate/(R)-2-methylmalate dehydratase small subunit: leuD.
3. (2R,3S)-3-Isopropylmalate => 4-Methyl-2-oxopentanoate. (2R,3S)-3-Isopropylmalate + NAD+ <=> (2S)-2-Isopropyl-3-oxosuccinate + NADH + H+ (R04426, EC 1.1.1.85). Catalysed by 3-isopropylmalate dehydrogenase: ANA_C11594. Then: 4-Methyl-2-oxopentanoate + CO2 <=> (2S)-2-Isopropyl-3-oxosuccinate (R01652). Non-enzymatic.

## Pyruvate oxidation, pyruvate => acetyl-CoA (module M00307, complete in this genome)
1. Pyruvate + Thiamin diphosphate => 2-(alpha-Hydroxyethyl)thiamine diphosphate. Pyruvate + Thiamin diphosphate <=> 2-(alpha-Hydroxyethyl)thiamine diphosphate + CO2 (R00014, EC 1.2.4.1, 2.2.1.6). Catalysed by pyruvate dehydrogenase E1 component subunit alpha: ANA_C20155; pyruvate dehydrogenase E1 component subunit beta: tkt (ANA_C20552); acetolactate synthase I/II/III large subunit: ANA_C12965, ANA_C13226; acetolactate synthase I/III small subunit: ANA_C20278.
2. 2-(alpha-Hydroxyethyl)thiamine diphosphate + Enzyme N6-(lipoyl)lysine <=> [Dihydrolipoyllysine-residue acetyltransferase] S-acetyldihydrolipoyllysine + Thiamin diphosphate (R03270, EC 1.2.4.1). Catalysed by pyruvate dehydrogenase E1 component subunit alpha: ANA_C20155; pyruvate dehydrogenase E1 component subunit beta: tkt.
3. [Dihydrolipoyllysine-residue acetyltransferase] S-acetyldihydrolipoyllysine => Acetyl-CoA + Enzyme N6-(dihydrolipoyl)lysine. Acetyl-CoA + Enzyme N6-(dihydrolipoyl)lysine <=> CoA + [Dihydrolipoyllysine-residue acetyltransferase] S-acetyldihydrolipoyllysine (R02569, EC 2.3.1.12). Catalysed by pyruvate dehydrogenase E2 component (dihydrolipoyllysine-residue acetyltransferase): ANA_C20360.
* Alternative to steps 1-3: Pyruvate => Acetyl-CoA. Pyruvate + CoA + NAD+ <=> Acetyl-CoA + CO2 + NADH + H+ (R00209, EC 1.2.1.104). Catalysed by pyruvate dehydrogenase E1 component subunit alpha: ANA_C20155; pyruvate dehydrogenase E1 component subunit beta: tkt; dihydrolipoyl dehydrogenase: lpdA (ANA_C12570); pyruvate dehydrogenase E2 component (dihydrolipoyllysine-residue acetyltransferase): ANA_C20360. Alternatively: 2 Reduced ferredoxin + Acetyl-CoA + CO2 + 2 H+ <=> 2 Oxidized ferredoxin + Pyruvate + CoA (R01196, EC 1.2.7.1). Catalysed by pyruvate-ferredoxin/flavodoxin oxidoreductase: nifJ (ANA_C11949), nifJ (ANA_C13770). Alternatively: Pyruvate + CoA + Oxidized flavodoxin <=> Acetyl-CoA + CO2 + Reduced flavodoxin (R10866, EC 1.2.8.1). Catalysed by pyruvate-ferredoxin/flavodoxin oxidoreductase: nifJ.
4. Enzyme N6-(dihydrolipoyl)lysine => Enzyme N6-(lipoyl)lysine. Enzyme N6-(dihydrolipoyl)lysine + NAD+ <=> Enzyme N6-(lipoyl)lysine + NADH + H+ (R07618, EC 1.8.1.4). Catalysed by dihydrolipoyl dehydrogenase: lpdA.

## Valine/isoleucine biosynthesis, pyruvate => valine / 2-oxobutanoate => isoleucine (module M00019, partly present)
1. Pyruvate => (S)-2-Acetolactate. (S)-2-Acetolactate + CO2 <=> 2 Pyruvate (R00226, EC 2.2.1.6). Catalysed by acetolactate synthase I/II/III large subunit: ANA_C12965, ANA_C13226; acetolactate synthase I/III small subunit: ANA_C20278.
2. (S)-2-Acetolactate <=> 3-Hydroxy-3-methyl-2-oxobutanoic acid (R05071, EC 1.1.1.86). Catalysed by ketol-acid reductoisomerase: ilvC (ANA_C11047).
3. 3-Hydroxy-3-methyl-2-oxobutanoic acid => (R)-2,3-Dihydroxy-3-methylbutanoate. (R)-2,3-Dihydroxy-3-methylbutanoate + NADP+ <=> 3-Hydroxy-3-methyl-2-oxobutanoic acid + NADPH + H+ (R04440, EC 1.1.1.86). Catalysed by ketol-acid reductoisomerase: ilvC.
* Alternative to steps 2-3: (S)-2-Acetolactate => (R)-2,3-Dihydroxy-3-methylbutanoate. (R)-2,3-Dihydroxy-3-methylbutanoate + NADP+ <=> (S)-2-Acetolactate + NADPH + H+ (R04439, EC 1.1.1.86). Catalysed by ketol-acid reductoisomerase: ilvC.
4. (R)-2,3-Dihydroxy-3-methylbutanoate => 3-Methyl-2-oxobutanoic acid. (R)-2,3-Dihydroxy-3-methylbutanoate <=> 3-Methyl-2-oxobutanoic acid + H2O (R04441, EC 4.2.1.9). Catalysed by dihydroxy-acid dehydratase: ilvD (ANA_C10770).
5. 3-Methyl-2-oxobutanoic acid <=> L-Valine. Reaction R01214.
6. New starting compound: 2-Oxobutanoate => (S)-2-Aceto-2-hydroxybutanoate. Pyruvate + 2-Oxobutanoate <=> (S)-2-Aceto-2-hydroxybutanoate + CO2 (R08648, EC 2.2.1.6). Catalysed by acetolactate synthase I/II/III large subunit: ANA_C12965, ANA_C13226; acetolactate synthase I/III small subunit: ANA_C20278.
7. (S)-2-Aceto-2-hydroxybutanoate <=> (R)-3-Hydroxy-3-methyl-2-oxopentanoate (R05069, EC 1.1.1.86). Catalysed by ketol-acid reductoisomerase: ilvC.
8. (R)-3-Hydroxy-3-methyl-2-oxopentanoate => (R)-2,3-Dihydroxy-3-methylpentanoate. (R)-2,3-Dihydroxy-3-methylpentanoate + NADP+ <=> (R)-3-Hydroxy-3-methyl-2-oxopentanoate + NADPH + H+ (R05068, EC 1.1.1.86). Catalysed by ketol-acid reductoisomerase: ilvC.
9. (R)-2,3-Dihydroxy-3-methylpentanoate => (S)-3-Methyl-2-oxopentanoic acid. (R)-2,3-Dihydroxy-3-methylpentanoate <=> (S)-3-Methyl-2-oxopentanoic acid + H2O (R05070, EC 4.2.1.9). Catalysed by dihydroxy-acid dehydratase: ilvD.
10. (S)-3-Methyl-2-oxopentanoic acid <=> L-Isoleucine. Reaction R02199.

## Isoleucine biosynthesis, pyruvate => 2-oxobutanoate (module M00535, partly present)
1. Pyruvate => (R)-2-Methylmalate. Reaction R07399.
2. (R)-2-Methylmalate => 2-Methylmaleate. (R)-2-Methylmalate <=> 2-Methylmaleate + H2O (R03896, EC 4.2.1.35). Catalysed by 3-isopropylmalate/(R)-2-methylmalate dehydratase large subunit: leuC; 3-isopropylmalate/(R)-2-methylmalate dehydratase small subunit: leuD.
3. 2-Methylmaleate => D-erythro-3-Methylmalate. 2-Methylmaleate + H2O <=> D-erythro-3-Methylmalate (R03898, EC 4.2.1.35). Catalysed by 3-isopropylmalate/(R)-2-methylmalate dehydratase large subunit: leuC; 3-isopropylmalate/(R)-2-methylmalate dehydratase small subunit: leuD.
4. D-erythro-3-Methylmalate => 2-Oxobutanoate. 2-Oxobutanoate + CO2 + NADH + H+ <=> D-erythro-3-Methylmalate + NAD+ (R00994, EC 1.1.1.85). Catalysed by 3-isopropylmalate dehydrogenase: ANA_C11594.

## Further reactions
* L-Aspartate => 4-Phospho-L-aspartate. ATP + L-Aspartate <=> ADP + 4-Phospho-L-aspartate (R00480, EC 2.7.2.4). Catalysed by aspartate kinase: lysC (ANA_C11753).
* 4-Phospho-L-aspartate => L-Aspartate 4-semialdehyde. L-Aspartate 4-semialdehyde + Orthophosphate + NADP+ <=> 4-Phospho-L-aspartate + NADPH + H+ (R02291, EC 1.2.1.11). Catalysed by aspartate-semialdehyde dehydrogenase: asd (ANA_C10087).
* Links 2-Oxoglutarate + L-Phenylalanine and L-Glutamate + Phenylpyruvate. L-Phenylalanine + 2-Oxoglutarate <=> Phenylpyruvate + L-Glutamate (R00694, EC 2.6.1.1). Catalysed by aspartate aminotransferase: ANA_C11031.
* Links 2-Oxoglutarate + L-Tyrosine and L-Glutamate + 3-(4-Hydroxyphenyl)pyruvate. L-Tyrosine + 2-Oxoglutarate <=> 3-(4-Hydroxyphenyl)pyruvate + L-Glutamate (R00734, EC 2.6.1.1). Catalysed by aspartate aminotransferase: ANA_C11031.
* 2-Oxoglutarate => Succinyl-CoA. 2-Oxoglutarate + CoA + NAD+ <=> Succinyl-CoA + CO2 + NADH + H+ (R08549, EC 1.2.1.105). Catalysed by dihydrolipoyl dehydrogenase: lpdA.
* 2-Oxoadipate => Glutaryl-CoA. 2-Oxoadipate + CoA + NAD+ <=> Glutaryl-CoA + CO2 + NADH + H+ (R01933, EC 1.2.1.-). Catalysed by dihydrolipoyl dehydrogenase: lpdA.
* 3-Methyl-2-oxobutanoic acid => 2-Methylpropanoyl-CoA. 3-Methyl-2-oxobutanoic acid + CoA + NAD+ <=> 2-Methylpropanoyl-CoA + CO2 + NADH + H+ (R01210, EC 1.2.1.25). Catalysed by dihydrolipoyl dehydrogenase: lpdA.
* (S)-3-Methyl-2-oxopentanoic acid => (S)-2-Methylbutanoyl-CoA. (S)-3-Methyl-2-oxopentanoic acid + CoA + NAD+ <=> (S)-2-Methylbutanoyl-CoA + CO2 + NADH + H+ (R03171, EC 1.2.1.25). Catalysed by dihydrolipoyl dehydrogenase: lpdA.
* Oxaloacetate <=> L-Aspartate. L-Aspartate + 2-Oxoglutarate <=> Oxaloacetate + L-Glutamate (R00355, EC 2.6.1.1). Catalysed by aspartate aminotransferase: ANA_C11031.
* alpha-Isopropylmalate => (2R,3S)-3-Isopropylmalate. (2R,3S)-3-Isopropylmalate <=> alpha-Isopropylmalate (R10170, EC 4.2.1.33). Catalysed by 3-isopropylmalate/(R)-2-methylmalate dehydratase large subunit: leuC; 3-isopropylmalate/(R)-2-methylmalate dehydratase small subunit: leuD.
* (2R,3S)-3-Isopropylmalate => 4-Methyl-2-oxopentanoate. (2R,3S)-3-Isopropylmalate + NAD+ <=> 4-Methyl-2-oxopentanoate + CO2 + NADH + H+ (R10052, EC 1.1.1.85). Catalysed by 3-isopropylmalate dehydrogenase: ANA_C11594.
* 4-Methyl-2-oxopentanoate => 3-Methylbutanoyl-CoA. 4-Methyl-2-oxopentanoate + CoA + NAD+ <=> 3-Methylbutanoyl-CoA + CO2 + NADH + H+ (R01651, EC 1.2.1.25). Catalysed by dihydrolipoyl dehydrogenase: lpdA.
* L-Alanine <=> Pyruvate. L-Alanine + Glyoxylate <=> Pyruvate + Glycine (R00369, EC 2.6.1.44). Catalysed by alanine-glyoxylate transaminase / serine-glyoxylate transaminase / serine-pyruvate transaminase: ANA_C10532.
* 2-(2'-Methylthio)ethylmalic acid <=> 3-(2'-Methylthio)ethylmalic acid (R08620, EC 4.2.1.170). Catalysed by 3-isopropylmalate/(R)-2-methylmalate dehydratase large subunit: leuC.
* 2-(3'-Methylthio)propylmalic acid <=> 3-(3'-Methylthio)propylmalic acid (R08624, EC 4.2.1.170). Catalysed by 3-isopropylmalate/(R)-2-methylmalate dehydratase large subunit: leuC.
* 2-(4'-Methylthio)butylmalic acid <=> 3-(4'-Methylthio)butylmalic acid (R08628, EC 4.2.1.170). Catalysed by 3-isopropylmalate/(R)-2-methylmalate dehydratase large subunit: leuC.
* 2-(5'-Methylthio)pentylmalic acid <=> 3-(5'-Methylthio)pentylmalic acid (R08634, EC 4.2.1.170). Catalysed by 3-isopropylmalate/(R)-2-methylmalate dehydratase large subunit: leuC.
* 2-(6'-Methylthio)hexylmalic acid <=> 3-(6'-Methylthio)hexylmalic acid (R08641, EC 4.2.1.170). Catalysed by 3-isopropylmalate/(R)-2-methylmalate dehydratase large subunit: leuC.
* 2-(7'-Methylthio)heptylmalic acid <=> 3-(7'-Methylthio)heptylmalic acid (R08645, EC 4.2.1.170). Catalysed by 3-isopropylmalate/(R)-2-methylmalate dehydratase large subunit: leuC.

## Modules complete in this genome
* Ornithine biosynthesis, glutamate => ornithine (M00028)
* Citrate cycle, first carbon oxidation, oxaloacetate => 2-oxoglutarate (M00010)
* Leucine biosynthesis, 2-oxoisovalerate => 2-oxoisocaproate (M00432)
* Pyruvate oxidation, pyruvate => acetyl-CoA (M00307)
